One subsystem of L_lactis_NZ9000 (DriesClose/Validation-PaRMMoSaHN), a genome-scale metabolic model of an organism or community that the file does not name: 5 reactions and 1 gene.

- Glucose-1-phosphate <-> D-glucose-6-phosphate in the cytosol. alpha-D-Glucose 1-phosphate 1,6-phosphomutase (EC 5.4.2.2, 2.7.5.1), no gene assigned. KEGG R08639; MetaNetX MNXR102548.
- Ribose 1-phosphate <-> ribose-5-phosphate in the cytosol. D-Ribose 1,5-phosphomutase (EC 5.4.2.7, 2.7.5.6), encoded by KDHFCO_08300. MetaNetX MNXR106810.
- alpha-D-Hexose 1-phosphate <-> alpha-D-Hexose 6-phosphate in the cytosol. alpha-D-Hexose 1-phosphate 1,6-phosphomutase (EC 5.4.2.2, 2.7.5.1), no gene assigned. KEGG R03319; MetaNetX MNXR108091.
- Glucose-1-phosphate <-> beta-D-Glucose 6-phosphate in the cytosol. alpha-D-glucose 1,6-phosphomutase (EC 5.4.2.2, 2.7.5.1), no gene assigned.
- Ribose 1-phosphate <-> alpha-D-Ribose 5-phosphate in the cytosol. D-Ribose 1,5-phosphomutase (EC 5.4.2.7, 2.7.5.6), encoded by KDHFCO_08300.

Subsystem: streptomycin biosynthesis